A KEGG organism pathway
Organism: Streptococcus sp. KHUD_010 (Prokaryotes > Bacteria > Bacilli > Streptococcus)
Genes are placed on KEGG's reference pathway by orthology. The organism may not use every step.
Only part of this genome's gene assignments is listed here.

Reactions
Malonyl-[acp] methyl ester => 3-Ketoglutaryl-[acp] methyl ester. Malonyl-[acp] methyl ester + Malonyl-[acyl-carrier protein] <=> 3-Ketoglutaryl-[acp] methyl ester + CO2 + Acyl-carrier protein (R10115, EC 2.3.1.179). Catalysed by 3-oxoacyl-[acyl-carrier-protein] synthase II: fabF (ABKA15_07910).
Glutaryl-[acp] methyl ester => 3-Ketopimeloyl-[acp] methyl ester. Glutaryl-[acp] methyl ester + Malonyl-[acyl-carrier protein] <=> 3-Ketopimeloyl-[acp] methyl ester + CO2 + Acyl-carrier protein (R10119, EC 2.3.1.179). Catalysed by 3-oxoacyl-[acyl-carrier-protein] synthase II: fabF.

This pathway is Biotin metabolism - Streptococcus sp. KHUD_010.
KEGG pathway stkh00780
Class: Metabolism > Metabolism of cofactors and vitamins
